sulfolipid synthesis, eukaryotic pathway in an organism or community that the file does not name
Subsystem of Model Exported from COBRA Toolbox (emilpaulitz/PCM), a genome-scale metabolic model of an organism or community that the file does not name. It holds 3 reactions and 3 genes.

- UDP-6-sulfoquinovose [chloroplast] + [GL0201] DG(16:0/18:2(9Z,12Z)), eukaryotic [chloroplastMembrane] → Uridine diphosphate [chloroplast] + H+, proton [chloroplast] + [GL0501] SQDG(16:0/18:2(9Z,12Z)), eukaryotic [chloroplastMembrane]. sulfoquinovosyl transferase (EC 2.4.1.-), encoded by ATAre_1_5G10240.
- O2, oxygen [chloroplast] + 2 H+, proton [chloroplast] + 2 Reduced ferredoxin [chloroplast] + [GL0501] SQDG(16:0/18:2(9Z,12Z)), eukaryotic [chloroplastMembrane] → 2 H2O, water [chloroplast] + 2 Oxidized ferredoxin [chloroplast] + [GL0501] SQDG(16:0/18:3(9Z,12Z,15Z)), eukaryotic [chloroplastMembrane]. sn-2 acyl-lipid omega-3 desaturase, chloroplastic (EC 1.14.19.35), encoded by ATAre_1_3G19900.
- O2, oxygen [chloroplast] + 2 H+, proton [chloroplast] + 2 Reduced ferredoxin [chloroplast] + [GL0501] SQDG(16:0/18:2(9Z,12Z)), eukaryotic [chloroplastMembrane] → 2 H2O, water [chloroplast] + 2 Oxidized ferredoxin [chloroplast] + [GL0501] SQDG(16:0/18:3(9Z,12Z,15Z)), eukaryotic [chloroplastMembrane]. sn-2 acyl-lipid omega-3 desaturase, chloroplastic (EC 1.14.19.35), encoded by ATAre_1_5G14290.